One subsystem of Gut microbiome atlas model msp_0772, a genome-scale metabolic model of Clostridiales bacterium 1 7 47FAA  & VE202-28 (metagenomic species pangenome msp_0772): 4 reactions.
The model file names no subsystems; reactions are grouped by the subsystem or pathway that their identifiers have in BiGG, VMH, KEGG or MetaCyc, so a group may be only a fragment of its pathway.

reaction | equation | compartment | EC | gene rule | PMID
Malonyl-CoA carboxy-lyase | H+ + Malonyl-CoA => CO2 + Acetyl-CoA | cytosol | 4.1.1.9 | - | -
beta-Aminopropion aldehyde:NAD+ oxidoreductase | H2O + NAD + 3-Aminopropanal => NADH + 2 H+ + beta-Alanine | cytosol | 1.2.1.3 | - | -
(R)-Pantoate:beta-alanine ligase (AMP-forming) | ATP + beta-Alanine + Pantoate => PPi + AMP + PAN | cytosol | 6.3.2.1 | - | -
Propanoyl-CoA:(acceptor) 2,3-oxidoreductase | Acrylyl-CoA + FADH2 => FAD + Propionyl-CoA | cytosol | 1.3.99.3 | - | -

Subsystem: beta-Alanine metabolism